Cardiolipin Biosynthesis CL(16:0/18:1(9Z)/18:0/18:1(11Z)) (SMP0092687, PW093708)

Organism: Rattus norvegicus
Category: Metabolic

Description
Cardiolipin (CL) is an important component of the inner mitochondrial membrane where it constitutes about 20% of the total lipid composition. It is essential for the optimal function of numerous enzymes that are involved in mitochondrial energy metabolism (Wikipedia). Cardiolipin biosynthesis occurs mainly in the mitochondria, but there also exists an alternative synthesis route for CDP-diacylglycerol that takes place in the endoplasmic reticulum. This second route may supplement this pathway. All membrane-localized enzymes are coloured dark green in the image. First, dihydroxyacetone phosphate (or glycerone phosphate) from glycolysis is used by the cytosolic enzyme glycerol-3-phosphate dehydrogenase [NAD(+)] to synthesize sn-glycerol 3-phosphate. Second, the mitochondrial outer membrane enzyme glycerol-3-phosphate acyltransferase esterifies an acyl-group to the sn-1 position of sn-glycerol 3-phosphate to form 1-acyl-sn-glycerol 3-phosphate (lysophosphatidic acid or LPA). Third, the enzyme 1-acyl-sn-glycerol-3-phosphate acyltransferase converts LPA into phosphatidic acid (PA or 1,2-diacyl-sn-glycerol 3-phosphate) by esterifying an acyl-group to the sn-2 position of the glycerol backbone. PA is then transferred to the inner mitochondrial membrane to continue cardiolipin synthesis. Fourth, magnesium-dependent phosphatidate cytidylyltransferase catalyzes the conversion of PA into CDP-diacylglycerol. Fifth, CDP-diacylglycerol--glycerol-3-phosphate 3-phosphatidyltransferase synthesizes phosphatidylglycerophosphate (PGP). Sixth, phosphatidylglycerophosphatase and protein-tyrosine phosphatase dephosphorylates PGP to form phosphatidylglycerol (PG). Last, cardiolipin synthase catalyzes the synthesis of cardiolipin by transferring a phosphatidyl group from a second CDP-diacylglycerol to PG. It requires a divalent metal cation cofactor.

Proteins
Phosphatidate cytidylyltransferase (Cds2, G3V8W2); Phosphatidylglycerophosphatase and protein-tyrosine phosphatase 1 (Ptpmt1, G3V7B6); CDP-diacylglycerol--glycerol-3-phosphate 3-phosphatidyltransferase (Pgs1, D4A5W8); Cardiolipin synthase (CMP-forming) (Crls1, Q5U2V5); Glycerol-3-phosphate dehydrogenase [NAD(+)] (Gpd1l, D3ZAP9); Glycerol-3-phosphate acyltransferase 2, mitochondrial (Gpat2, D3ZI76); 1-acylglycerol-3-phosphate O-acyltransferase 1

Metabolites
CDP-DG(16:0/18:1(9Z)); CDP-DG(18:0/18:1(11Z)); CL(16:0/18:1(9Z)/18:0/18:1(11Z)); Coenzyme A; Cytidine monophosphate; Cytidine triphosphate; Dihydroxyacetone phosphate; Glycerol 3-phosphate; Hydrogen Ion; LPA(16:0/0:0); NAD; NADH; Oleoyl-CoA; PA(16:0/18:1(9Z)); PG(16:0/18:1(9Z)); PGP(16:0/18:1(9Z)); Palmityl-CoA; Phosphate; Pyrophosphate; Water

Reactions
1. NADH + Dihydroxyacetone phosphate + Hydrogen Ion => NAD + Glycerol 3-phosphate; catalysed by Glycerol-3-phosphate dehydrogenase [NAD(+)], cytoplasmic (Gpd1l)
2. Palmityl-CoA + Glycerol 3-phosphate => Coenzyme A + LPA(16:0/0:0); catalysed by Glycerol-3-phosphate acyltransferase 2, mitochondrial (Gpat2)
3. Oleoyl-CoA + LPA(16:0/0:0) => Coenzyme A + PA(16:0/18:1(9Z)); catalysed by 1-acylglycerol-3-phosphate O-acyltransferase 1
4. Transport: PA(16:0/18:1(9Z)) [Mitochondrial Outer Membrane] => PA(16:0/18:1(9Z)) [Mitochondrial Inner Membrane]
5. PA(16:0/18:1(9Z)) + Cytidine triphosphate => CDP-DG(16:0/18:1(9Z)) + Pyrophosphate; catalysed by Phosphatidate cytidylyltransferase (Cds2); EC 2.7.7.41
6. CDP-DG(16:0/18:1(9Z)) + Glycerol 3-phosphate => Cytidine monophosphate + PGP(16:0/18:1(9Z)); catalysed by CDP-diacylglycerol--glycerol-3-phosphate 3-phosphatidyltransferase (Pgs1); EC 2.7.8.5
7. Water + PGP(16:0/18:1(9Z)) => PG(16:0/18:1(9Z)) + Phosphate; catalysed by Phosphatidylglycerophosphatase and protein-tyrosine phosphatase 1 (Ptpmt1)
8. PG(16:0/18:1(9Z)) + CDP-DG(18:0/18:1(11Z)) => CL(16:0/18:1(9Z)/18:0/18:1(11Z)) + Cytidine monophosphate; catalysed by Cardiolipin synthase (CMP-forming) (Crls1)

Linked pathways
Glycolysis via Dihydroxyacetone phosphate